Pathway: Porphyrin metabolism - Rhodococcus erythropolis PR4
KEGG pathway rer00860
Organism: Rhodococcus erythropolis PR4 (Prokaryotes > Bacteria > Actinomycetota > Rhodococcus)
Genes are placed on KEGG's reference pathway by orthology. The organism may not use every step.
Class: Metabolism > Metabolism of cofactors and vitamins

Porphyrins are a group of chemical compounds with the backbone ring structure consisting of four linked pyrrole units. Metal complexes of porphyrins, as well as those of corrinoids with the one-carbon shorter ring structure, play important biological roles. They include iron-containing heme, magnesium-containing chlorophyll, nickel-containing coenzyme F430 and cobalt-containing cobamide (such as vitamin B12 coenzyme) as shown in this map.

Cobalamin biosynthesis, cobyrinate a,c-diamide => cobalamin (module M00122, complete in this genome)
Step 1: Cob(II)yrinate a,c diamide => Adenosyl cobyrinate a,c diamide. 2 ATP + 2 Cob(II)yrinate a,c diamide + [Reduced NADPH---hemoprotein reductase] <=> 2 Triphosphate + 2 Adenosyl cobyrinate a,c diamide + [Oxidized NADPH---hemoprotein reductase] (R12184, EC 2.5.1.17). Catalysed by cob(I)alamin adenosyltransferase: RER_39020; cob(I)alamin adenosyltransferase: cobO (RER_26070).
Step 2: Adenosyl cobyrinate a,c diamide => Adenosyl cobyrinate hexaamide. Adenosyl cobyrinate a,c diamide + 4 L-Glutamine + 4 ATP + 4 H2O <=> Adenosyl cobyrinate hexaamide + 4 L-Glutamate + 4 Orthophosphate + 4 ADP (R05225, EC 6.3.5.10). Catalysed by adenosylcobyric acid synthase: cobQ (RER_25900).
Step 3: Adenosyl cobyrinate hexaamide => Adenosyl cobinamide. ATP + Adenosyl cobyrinate hexaamide + (R)-1-Aminopropan-2-ol <=> ADP + Orthophosphate + Adenosyl cobinamide (R07302, EC 6.3.1.10). Catalysed by adenosylcobinamide-phosphate synthase: cobD (RER_36650).
Step 4: Adenosyl cobinamide => Adenosyl cobinamide phosphate. Adenosyl cobinamide + ATP <=> Adenosyl cobinamide phosphate + ADP (R05221, EC 2.7.1.156). Catalysed by adenosylcobinamide kinase / adenosylcobinamide-phosphate guanylyltransferase: cobP (RER_36080), RER_53580. Alternatively: Adenosyl cobinamide + GTP <=> Adenosyl cobinamide phosphate + GDP (R06558, EC 2.7.1.156). Catalysed by adenosylcobinamide kinase / adenosylcobinamide-phosphate guanylyltransferase: cobP, RER_53580.
* Alternative to steps 3-4: Adenosyl cobyrinate hexaamide => Adenosyl cobinamide phosphate. Adenosyl cobyrinate hexaamide + D-1-Aminopropan-2-ol O-phosphate + ATP <=> Adenosyl cobinamide phosphate + ADP + Orthophosphate (R06529, EC 6.3.1.10). Catalysed by adenosylcobinamide-phosphate synthase: cobD.
Step 5: Adenosyl cobinamide phosphate => Adenosine-GDP-cobinamide. Adenosyl cobinamide phosphate + GTP <=> Adenosine-GDP-cobinamide + Diphosphate (R05222, EC 2.7.7.62). Catalysed by adenosylcobinamide kinase / adenosylcobinamide-phosphate guanylyltransferase: cobP, RER_53580.
Step 6: New starting compound: Dimethylbenzimidazole => N1-(5-Phospho-alpha-D-ribosyl)-5,6-dimethylbenzimidazole. Nicotinate D-ribonucleotide + Dimethylbenzimidazole <=> Nicotinate + N1-(5-Phospho-alpha-D-ribosyl)-5,6-dimethylbenzimidazole + H+ (R04148, EC 2.4.2.21). Catalysed by nicotinate-nucleotide--dimethylbenzimidazole phosphoribosyltransferase: cobU (RER_36090).
Step 7: N1-(5-Phospho-alpha-D-ribosyl)-5,6-dimethylbenzimidazole => alpha-Ribazole. N1-(5-Phospho-alpha-D-ribosyl)-5,6-dimethylbenzimidazole + H2O <=> alpha-Ribazole + Orthophosphate (R04594, EC 3.1.3.73). Catalysed by ribonuclease H / adenosylcobalamin/alpha-ribazole phosphatase: RER_36580.
Step 8: Adenosine-GDP-cobinamide + alpha-Ribazole => Cobamide coenzyme. Cobamide coenzyme + GMP <=> Adenosine-GDP-cobinamide + alpha-Ribazole (R05223, EC 2.7.8.26). Catalysed by adenosylcobinamide-GDP ribazoletransferase: cobV (RER_36100).

Heme biosynthesis, bacteria, glutamyl-tRNA => coproporphyrin III => heme (module M00926, complete in this genome)
Step 1: L-Glutamyl-tRNA(Glu) => (S)-4-Amino-5-oxopentanoate. L-Glutamyl-tRNA(Glu) + NADPH + H+ <=> (S)-4-Amino-5-oxopentanoate + tRNA(Glu) + NADP+ (R04109, EC 1.2.1.70). Catalysed by glutamyl-tRNA reductase: hemA (RER_16410).
Step 2: (S)-4-Amino-5-oxopentanoate => 5-Aminolevulinate. 5-Aminolevulinate <=> (S)-4-Amino-5-oxopentanoate (R02272, EC 5.4.3.8). Catalysed by glutamate-1-semialdehyde 2,1-aminomutase: hemL (RER_16660).
Step 3: 5-Aminolevulinate => Porphobilinogen. 2 5-Aminolevulinate <=> Porphobilinogen + 2 H2O (R00036, EC 4.2.1.24). Catalysed by porphobilinogen synthase: hemB (RER_16440).
Step 4: Porphobilinogen => Hydroxymethylbilane. 4 Porphobilinogen + H2O <=> Hydroxymethylbilane + 4 Ammonia (R00084, EC 2.5.1.61). Catalysed by hydroxymethylbilane synthase: hemC (RER_16420).
Step 5: Hydroxymethylbilane => Uroporphyrinogen III. Hydroxymethylbilane <=> Uroporphyrinogen III + H2O (R03165, EC 4.2.1.75). Catalysed by uroporphyrinogen-III synthase: RER_22090, RER_41870; uroporphyrinogen III methyltransferase / synthase: cysGA_hemD (RER_16430).
Step 6: Uroporphyrinogen III => Coproporphyrinogen III. Uroporphyrinogen III <=> Coproporphyrinogen III + 4 CO2 (R03197, EC 4.1.1.37). Catalysed by uroporphyrinogen decarboxylase: hemE (RER_28470).
Step 7: Coproporphyrinogen III => Coproporphyrin III. Coproporphyrinogen III + 3 Oxygen <=> Coproporphyrin III + 3 Hydrogen peroxide (R04178, EC 1.3.3.15). Catalysed by protoporphyrinogen/coproporphyrinogen III oxidase: hemG (RER_28480).
Step 8: Coproporphyrin III => Fe-coproporphyrin III. Fe-coproporphyrin III + 2 H+ <=> Coproporphyrin III + Fe2+ (R11329, EC 4.99.1.9). Catalysed by protoporphyrin/coproporphyrin ferrochelatase: hemH (RER_30760).
Step 9: Fe-coproporphyrin III => Heme. Fe-coproporphyrin III + 2 Hydrogen peroxide <=> Heme + 2 CO2 + 4 H2O (R11522, EC 1.3.98.5). Catalysed by hydrogen peroxide-dependent heme synthase: RER_28490.

Siroheme biosynthesis, glutamyl-tRNA => siroheme (module M00846, complete in this genome)
Step 1: L-Glutamyl-tRNA(Glu) => (S)-4-Amino-5-oxopentanoate. Reaction R04109 (hemA), as in step 1 of module M00926.
Step 2: (S)-4-Amino-5-oxopentanoate => 5-Aminolevulinate. Reaction R02272 (hemL), as in step 2 of module M00926.
Step 3: 5-Aminolevulinate => Porphobilinogen. Reaction R00036 (hemB), as in step 3 of module M00926.
Step 4: Porphobilinogen => Hydroxymethylbilane. Reaction R00084 (hemC), as in step 4 of module M00926.
Step 5: Hydroxymethylbilane => Uroporphyrinogen III. Reaction R03165 (RER_22090, RER_41870, cysGA_hemD), as in step 5 of module M00926.
Step 6: Uroporphyrinogen III => Precorrin 2. 2 S-Adenosyl-L-methionine + Uroporphyrinogen III <=> 2 S-Adenosyl-L-homocysteine + Precorrin 2 (R03194, EC 2.1.1.107). Catalysed by uroporphyrin-III C-methyltransferase / precorrin-2 dehydrogenase / sirohydrochlorin ferrochelatase: cysG (RER_26100); uroporphyrinogen III methyltransferase / synthase: cysGA_hemD.
Step 7: Precorrin 2 => Sirohydrochlorin. Precorrin 2 + NAD+ <=> Sirohydrochlorin + NADH + H+ (R03947, EC 1.3.1.76). Catalysed by uroporphyrin-III C-methyltransferase / precorrin-2 dehydrogenase / sirohydrochlorin ferrochelatase: cysG.
Step 8: Sirohydrochlorin => Siroheme. Siroheme + 2 H+ <=> Fe2+ + Sirohydrochlorin (R02864, EC 4.99.1.4). Catalysed by uroporphyrin-III C-methyltransferase / precorrin-2 dehydrogenase / sirohydrochlorin ferrochelatase: cysG.

Cobalamin biosynthesis, aerobic, uroporphyrinogen III => precorrin 2 => cobyrinate a,c-diamide (module M00925, partly present)
Step 1: Uroporphyrinogen III => Precorrin 2. Reaction R03194 (cysG, cysGA_hemD), as in step 6 of module M00846.
Step 2: Precorrin 2 => Precorrin 3A. S-Adenosyl-L-methionine + Precorrin 2 <=> S-Adenosyl-L-homocysteine + Precorrin 3A + H+ (R03948, EC 2.1.1.130). Catalysed by precorrin-2 C20-methyltransferase / precorrin-3B C17-methyltransferase: cobIJ (RER_31440).
Step 3: Precorrin 3A => Precorrin 3B. Precorrin 3A + Oxygen + NADH + H+ <=> Precorrin 3B + NAD+ + H2O (R05217, EC 1.14.13.83). Catalysed by precorrin-3B synthase: cobG (RER_31420).
Step 4: Precorrin 3B => Precorrin 4. S-Adenosyl-L-methionine + Precorrin 3B <=> S-Adenosyl-L-homocysteine + Precorrin 4 (R05180, EC 2.1.1.131). Catalysed by precorrin-2 C20-methyltransferase / precorrin-3B C17-methyltransferase: cobIJ.
Step 5: Precorrin 4 => Precorrin 5. S-Adenosyl-L-methionine + Precorrin 4 <=> S-Adenosyl-L-homocysteine + Precorrin 5 (R05181, EC 2.1.1.133). Catalysed by precorrin-4/cobalt-precorrin-4 C11-methyltransferase: cobM (RER_31590).
Step 6: Precorrin 5 => Precorrin 6X. Precorrin 6X + Acetate + S-Adenosyl-L-homocysteine <=> Precorrin 5 + S-Adenosyl-L-methionine + H2O (R05219, EC 2.1.1.152). Catalysed by precorrin-6A synthase: cobF (RER_44600).
Step 7: Precorrin 6X => Precorrin 6Y. Precorrin 6Y + NADP+ <=> Precorrin 6X + NADPH + H+ (R05150, EC 1.3.1.54). Catalysed by precorrin-6A/cobalt-precorrin-6A reductase: cobK (RER_31580).
Step 8: Precorrin 6Y => Precorrin 8X. 2 S-Adenosyl-L-methionine + Precorrin 6Y <=> 2 S-Adenosyl-L-homocysteine + Precorrin 8X + CO2 (R05149, EC 2.1.1.132). Catalysed by precorrin-6B C5,15-methyltransferase / cobalt-precorrin-6B C5,C15-methyltransferase: cobL (RER_31600).
Step 9: Precorrin 8X <=> Hydrogenobyrinate (R05177, EC 5.4.99.61). Catalysed by precorrin-8X/cobalt-precorrin-8 methylmutase: cobH (RER_31430).
Step 10: Hydrogenobyrinate => Hydrogenobyrinate a,c diamide. Hydrogenobyrinate + 2 L-Glutamine + 2 ATP + 2 H2O <=> Hydrogenobyrinate a,c diamide + 2 Orthophosphate + 2 L-Glutamate + 2 ADP (R05224, EC 6.3.5.9). Catalysed by cobyrinic acid a,c-diamide synthase: cobB (RER_26080).
Step 11: Hydrogenobyrinate a,c diamide => Cob(II)yrinate a,c diamide. Hydrogenobyrinate a,c diamide + Cobalt ion + ATP + H2O <=> Cob(II)yrinate a,c diamide + Orthophosphate + ADP + H+ (R05227, EC 6.6.1.2). Catalysed by cobaltochelatase CobN: cobN (RER_31410).

Heme biosynthesis, plants and bacteria, glutamate => heme (module M00121, partly present)
Step 1: L-Glutamate => L-Glutamyl-tRNA(Glu). tRNA(Glu) + L-Glutamate + ATP <=> L-Glutamyl-tRNA(Glu) + Diphosphate + AMP (R05578, EC 6.1.1.17). Catalysed by glutamyl-tRNA synthetase: gluQ (RER_03500), gltX (RER_24040).
Step 2: L-Glutamyl-tRNA(Glu) => (S)-4-Amino-5-oxopentanoate. Reaction R04109 (hemA), as in step 1 of module M00926.
Step 3: (S)-4-Amino-5-oxopentanoate => 5-Aminolevulinate. Reaction R02272 (hemL), as in step 2 of module M00926.
Step 4: 5-Aminolevulinate => Porphobilinogen. Reaction R00036 (hemB), as in step 3 of module M00926.
Step 5: Porphobilinogen => Hydroxymethylbilane. Reaction R00084 (hemC), as in step 4 of module M00926.
Step 6: Hydroxymethylbilane => Uroporphyrinogen III. Reaction R03165 (RER_22090, RER_41870, cysGA_hemD), as in step 5 of module M00926.
Step 7: Uroporphyrinogen III => Coproporphyrinogen III. Reaction R03197 (hemE), as in step 6 of module M00926.
Step 8: Coproporphyrinogen III => Protoporphyrinogen IX. Reaction R03220 or R06895. No gene is listed for this step.
Step 9: Protoporphyrinogen IX => Protoporphyrin. Protoporphyrinogen IX + 3 Oxygen <=> Protoporphyrin + 3 Hydrogen peroxide (R03222, EC 1.3.3.4). Catalysed by protoporphyrinogen/coproporphyrinogen III oxidase: hemG. Alternatively: Protoporphyrinogen IX + 3 Quinone <=> Protoporphyrin + 3 Hydroquinone (R09489, EC 1.3.5.3). Catalysed by menaquinone-dependent protoporphyrinogen oxidase: RER_34190, RER_34270.
Step 10: Protoporphyrin => Heme. Protoporphyrin + Fe2+ <=> Heme + 2 H+ (R00310, EC 4.98.1.1). Catalysed by protoporphyrin/coproporphyrin ferrochelatase: hemH.

Further reactions
* Cobalt-sirohydrochlorin => Cobalt-factor III. Cobalt-sirohydrochlorin + S-Adenosyl-L-methionine <=> Cobalt-factor III + S-Adenosyl-L-homocysteine (R05808, EC 2.1.1.151). Catalysed by precorrin-2 C20-methyltransferase / precorrin-3B C17-methyltransferase: cobIJ.
* Cobalt-precorrin 4 => Cobalt-precorrin 5A. Cobalt-precorrin 4 + S-Adenosyl-L-methionine <=> Cobalt-precorrin 5A + S-Adenosyl-L-homocysteine (R05810, EC 2.1.1.271). Catalysed by precorrin-4/cobalt-precorrin-4 C11-methyltransferase: cobM.
* Cobalt-precorrin 5A => Cobalt-precorrin 5B. Cobalt-precorrin 5A + H2O <=> Cobalt-precorrin 5B + Acetaldehyde (R07772, EC 3.7.1.12). Catalysed by cobalt-precorrin 5A hydrolase: RER_26090.
* Cobalt-precorrin 6 => Cobalt-dihydro-precorrin 6. Cobalt-precorrin 6 + NADH + H+ <=> Cobalt-dihydro-precorrin 6 + NAD+ (R05812, EC 1.3.1.106). Catalysed by precorrin-6A/cobalt-precorrin-6A reductase: cobK.
* Cobalt-dihydro-precorrin 6 => Cobalt-precorrin 7. Cobalt-dihydro-precorrin 6 + S-Adenosyl-L-methionine <=> Cobalt-precorrin 7 + S-Adenosyl-L-homocysteine + CO2 (R07774, EC 2.1.1.196). Catalysed by precorrin-6B C5,15-methyltransferase / cobalt-precorrin-6B C5,C15-methyltransferase: cobL.
* Cobalt-precorrin 7 => Cobalt-precorrin 8. Cobalt-precorrin 7 + S-Adenosyl-L-methionine <=> Cobalt-precorrin 8 + S-Adenosyl-L-homocysteine (R07775, EC 2.1.1.289). Catalysed by precorrin-6B C5,15-methyltransferase / cobalt-precorrin-6B C5,C15-methyltransferase: cobL.
* Cobalt-precorrin 8 <=> Cobyrinate (R05814, EC 5.4.99.60). Catalysed by precorrin-8X/cobalt-precorrin-8 methylmutase: cobH.
* Cobyrinate => Cob(II)yrinate a,c diamide. Cobyrinate + 2 L-Glutamine + 2 ATP + 2 H2O <=> Cob(II)yrinate a,c diamide + 2 L-Glutamate + 2 ADP + 2 Orthophosphate (R05815, EC 6.3.5.11). Catalysed by cobyrinic acid a,c-diamide synthase: cobB.
* Cob(I)yrinate a,c diamide => Adenosyl cobyrinate a,c diamide. Cob(I)yrinate a,c diamide + ATP <=> Adenosyl cobyrinate a,c diamide + Triphosphate (R05220, EC 2.5.1.17). Catalysed by cob(I)alamin adenosyltransferase: RER_39020; cob(I)alamin adenosyltransferase: cobO.
* Uroporphyrinogen I => Coproporphyrinogen I. Uroporphyrinogen I <=> Coproporphyrinogen I + 4 CO2 (R04972, EC 4.1.1.37). Catalysed by uroporphyrinogen decarboxylase: hemE.
* Protoporphyrin => Magnesium protoporphyrin. ATP + Protoporphyrin + Magnesium cation + H2O <=> ADP + Orthophosphate + Magnesium protoporphyrin + 2 H+ (R03877, EC 6.6.1.1). Catalysed by magnesium chelatase subunit D: RER_26060; magnesium chelatase subunit I: RER_44180.
* Fe2+ => Fe3+. Oxygen + 4 Fe2+ + 4 H+ <=> 4 Fe3+ + 2 H2O (R00078, EC 1.16.3.1). Catalysed by bacterioferritin B: ftn (RER_01740), ftn (RER_01810); multicopper oxidase: RER_53650, RER_53730.
* Biliverdin => Bilirubin. Bilirubin + Oxidised coenzyme F420-(gamma-Glu)n <=> Biliverdin + Reduced coenzyme F420-(gamma-Glu)n (R12481, EC 1.3.98.-). Catalysed by F420H(2)-dependent biliverdin reductase: RER_31620.
* Heme => Heme O. Heme + H2O + trans,trans-Farnesyl diphosphate <=> Heme O + Diphosphate (R07411, EC 2.5.1.141). Catalysed by heme o synthase: RER_30460.
* Heme O => Heme A. Heme O + H2O + 2 Acceptor <=> Heme A + 2 Reduced acceptor (R07412, EC 1.17.99.9). Catalysed by heme a synthase: RER_30490.
* Heme => Biliverdin + Fe2+. Heme + 6 Reduced ferredoxin + 3 Oxygen + 6 H+ <=> Biliverdin + Fe2+ + CO + 6 Oxidized ferredoxin + 3 H2O (R11579, EC 1.14.15.20). Catalysed by heme oxygenase (biliverdin-producing, ferredoxin): hmuO (RER_32040).
* Cob(I)alamin => Cobamide coenzyme. ATP + Cob(I)alamin <=> Triphosphate + Cobamide coenzyme (R01492, EC 2.5.1.17). Catalysed by cob(I)alamin adenosyltransferase: RER_39020; cob(I)alamin adenosyltransferase: cobO.
* Cobinamide => Adenosyl cobinamide. ATP + Cobinamide <=> Triphosphate + Adenosyl cobinamide (R07268, EC 2.5.1.17). Catalysed by cob(I)alamin adenosyltransferase: RER_39020; cob(I)alamin adenosyltransferase: cobO.

Modules complete in this genome
* Cobalamin biosynthesis, cobyrinate a,c-diamide => cobalamin (M00122)
* Siroheme biosynthesis, glutamyl-tRNA => siroheme (M00846)
* Heme biosynthesis, bacteria, glutamyl-tRNA => coproporphyrin III => heme (M00926)
